Pathway: Biosynthesis of amino acids - Candidatus Blochmanniella floridana
KEGG pathway bfl01230
Organism: Candidatus Blochmanniella floridana (Prokaryotes > Bacteria > Enterobacteria > Blochmanniella)
Derived from the reference map by orthology, which does not show that the pathway is active here.
Class: Pathway map

## Valine/isoleucine biosynthesis, pyruvate => valine / 2-oxobutanoate => isoleucine (module M00019, complete in this genome)
(1) Pyruvate => (S)-2-Acetolactate. (S)-2-Acetolactate + CO2 <=> 2 Pyruvate (R00226, EC 2.2.1.6). Catalysed by acetolactate synthase I/II/III large subunit: ilvG (Bfl593); acetolactate synthase II small subunit: ilvM (Bfl592).
(2) (S)-2-Acetolactate <=> 3-Hydroxy-3-methyl-2-oxobutanoic acid (R05071, EC 1.1.1.86). Catalysed by ketol-acid reductoisomerase: ilvC (Bfl588).
(3) 3-Hydroxy-3-methyl-2-oxobutanoic acid => (R)-2,3-Dihydroxy-3-methylbutanoate. (R)-2,3-Dihydroxy-3-methylbutanoate + NADP+ <=> 3-Hydroxy-3-methyl-2-oxobutanoic acid + NADPH + H+ (R04440, EC 1.1.1.86). Catalysed by ketol-acid reductoisomerase: ilvC.
- Alternative to steps 2-3: (S)-2-Acetolactate => (R)-2,3-Dihydroxy-3-methylbutanoate. (R)-2,3-Dihydroxy-3-methylbutanoate + NADP+ <=> (S)-2-Acetolactate + NADPH + H+ (R04439, EC 1.1.1.86). Catalysed by ketol-acid reductoisomerase: ilvC.
(4) (R)-2,3-Dihydroxy-3-methylbutanoate => 3-Methyl-2-oxobutanoic acid. (R)-2,3-Dihydroxy-3-methylbutanoate <=> 3-Methyl-2-oxobutanoic acid + H2O (R04441, EC 4.2.1.9). Catalysed by dihydroxy-acid dehydratase: ilvD (Bfl590).
(5) 3-Methyl-2-oxobutanoic acid <=> L-Valine. L-Valine + 2-Oxoglutarate <=> 3-Methyl-2-oxobutanoic acid + L-Glutamate (R01214, EC 2.6.1.42). Catalysed by branched-chain amino acid aminotransferase: ilvE (Bfl591).
(6) New starting compound: 2-Oxobutanoate => (S)-2-Aceto-2-hydroxybutanoate. Pyruvate + 2-Oxobutanoate <=> (S)-2-Aceto-2-hydroxybutanoate + CO2 (R08648, EC 2.2.1.6). Catalysed by acetolactate synthase I/II/III large subunit: ilvG; acetolactate synthase II small subunit: ilvM.
(7) (S)-2-Aceto-2-hydroxybutanoate <=> (R)-3-Hydroxy-3-methyl-2-oxopentanoate (R05069, EC 1.1.1.86). Catalysed by ketol-acid reductoisomerase: ilvC.
(8) (R)-3-Hydroxy-3-methyl-2-oxopentanoate => (R)-2,3-Dihydroxy-3-methylpentanoate. (R)-2,3-Dihydroxy-3-methylpentanoate + NADP+ <=> (R)-3-Hydroxy-3-methyl-2-oxopentanoate + NADPH + H+ (R05068, EC 1.1.1.86). Catalysed by ketol-acid reductoisomerase: ilvC.
(9) (R)-2,3-Dihydroxy-3-methylpentanoate => (S)-3-Methyl-2-oxopentanoic acid. (R)-2,3-Dihydroxy-3-methylpentanoate <=> (S)-3-Methyl-2-oxopentanoic acid + H2O (R05070, EC 4.2.1.9). Catalysed by dihydroxy-acid dehydratase: ilvD.
(10) (S)-3-Methyl-2-oxopentanoic acid <=> L-Isoleucine. L-Isoleucine + 2-Oxoglutarate <=> (S)-3-Methyl-2-oxopentanoic acid + L-Glutamate (R02199, EC 2.6.1.42). Catalysed by branched-chain amino acid aminotransferase: ilvE.

## Methionine biosynthesis, aspartate => homoserine => methionine (module M00017, complete in this genome)
(1) L-Aspartate => 4-Phospho-L-aspartate. ATP + L-Aspartate <=> ADP + 4-Phospho-L-aspartate (R00480, EC 2.7.2.4). Catalysed by bifunctional aspartokinase / homoserine dehydrogenase 1: thrA (Bfl111).
(2) 4-Phospho-L-aspartate => L-Aspartate 4-semialdehyde. L-Aspartate 4-semialdehyde + Orthophosphate + NADP+ <=> 4-Phospho-L-aspartate + NADPH + H+ (R02291, EC 1.2.1.11). Catalysed by aspartate-semialdehyde dehydrogenase: asd (Bfl574).
(3) L-Aspartate 4-semialdehyde => L-Homoserine. L-Homoserine + NAD+ <=> L-Aspartate 4-semialdehyde + NADH + H+ (R01773, EC 1.1.1.3). Catalysed by bifunctional aspartokinase / homoserine dehydrogenase 1: thrA. Alternatively: L-Homoserine + NADP+ <=> L-Aspartate 4-semialdehyde + NADPH + H+ (R01775, EC 1.1.1.3). Catalysed by bifunctional aspartokinase / homoserine dehydrogenase 1: thrA.
(4) L-Homoserine => O-Succinyl-L-homoserine. Succinyl-CoA + L-Homoserine <=> CoA + O-Succinyl-L-homoserine (R01777, EC 2.3.1.46). Catalysed by homoserine O-succinyltransferase/O-acetyltransferase: metA (Bfl630).
(5) O-Succinyl-L-homoserine => L-Cystathionine. O-Succinyl-L-homoserine + L-Cysteine <=> L-Cystathionine + Succinate (R03260, EC 2.5.1.48). Catalysed by cystathionine gamma-synthase: metB (Bfl598).
(6) From the product of step 3: L-Homoserine => O-Phospho-L-homoserine. ATP + L-Homoserine <=> ADP + O-Phospho-L-homoserine (R01771, EC 2.7.1.39). Catalysed by homoserine kinase: thrB (Bfl112).
(7) O-Phospho-L-homoserine => L-Cystathionine. Reaction R13363. No gene is listed for this step.
(8) L-Cystathionine => L-Homocysteine. L-Cystathionine + H2O <=> L-Homocysteine + Ammonia + Pyruvate (R01286, EC 4.4.1.13). Catalysed by cysteine-S-conjugate beta-lyase: metC (Bfl067).
(9) L-Homocysteine => L-Methionine. 5-Methyltetrahydropteroyltri-L-glutamate + L-Homocysteine <=> Tetrahydropteroyltri-L-glutamate + L-Methionine (R04405, EC 2.1.1.14). Catalysed by 5-methyltetrahydropteroyltriglutamate--homocysteine methyltransferase: metE (Bfl625).

## Histidine biosynthesis, PRPP => histidine (module M00026, complete in this genome)
(1) 5-Phospho-alpha-D-ribose 1-diphosphate => 1-(5-Phospho-D-ribosyl)-ATP. 1-(5-Phospho-D-ribosyl)-ATP + Diphosphate <=> ATP + 5-Phospho-alpha-D-ribose 1-diphosphate (R01071, EC 2.4.2.17). Catalysed by ATP phosphoribosyltransferase: hisG (Bfl462).
(2) 1-(5-Phospho-D-ribosyl)-ATP => Phosphoribosyl-AMP. 1-(5-Phospho-D-ribosyl)-ATP + H2O <=> Phosphoribosyl-AMP + Diphosphate (R04035, EC 3.6.1.31). Catalysed by phosphoribosyl-AMP cyclohydrolase / phosphoribosyl-ATP pyrophosphohydrolase: hisI (Bfl469).
(3) Phosphoribosyl-AMP => 5-(5-Phospho-D-ribosylaminoformimino)-1-(5-phosphoribosyl)-imidazole-4-carboxamide. Phosphoribosyl-AMP + H2O <=> 5-(5-Phospho-D-ribosylaminoformimino)-1-(5-phosphoribosyl)-imidazole-4-carboxamide (R04037, EC 3.5.4.19). Catalysed by phosphoribosyl-AMP cyclohydrolase / phosphoribosyl-ATP pyrophosphohydrolase: hisI.
(4) 5-(5-Phospho-D-ribosylaminoformimino)-1-(5-phosphoribosyl)-imidazole-4-carboxamide <=> N-(5'-Phospho-D-1'-ribulosylformimino)-5-amino-1-(5''-phospho-D-ribosyl)-4-imidazolecarboxamide (R04640, EC 5.3.1.16). Catalysed by phosphoribosylformimino-5-aminoimidazole carboxamide ribotide isomerase: hisA (Bfl467).
(5) N-(5'-Phospho-D-1'-ribulosylformimino)-5-amino-1-(5''-phospho-D-ribosyl)-4-imidazolecarboxamide => D-erythro-1-(Imidazol-4-yl)glycerol 3-phosphate. N-(5'-Phospho-D-1'-ribulosylformimino)-5-amino-1-(5''-phospho-D-ribosyl)-4-imidazolecarboxamide + L-Glutamine <=> D-erythro-1-(Imidazol-4-yl)glycerol 3-phosphate + 1-(5'-Phosphoribosyl)-5-amino-4-imidazolecarboxamide + L-Glutamate (R04558, EC 4.3.2.10). Catalysed by imidazole glycerol-phosphate synthase subunit HisF: hisF (Bfl468); imidazole glycerol-phosphate synthase subunit HisH: hisH (Bfl466).
(6) D-erythro-1-(Imidazol-4-yl)glycerol 3-phosphate => 3-(Imidazol-4-yl)-2-oxopropyl phosphate. D-erythro-1-(Imidazol-4-yl)glycerol 3-phosphate <=> 3-(Imidazol-4-yl)-2-oxopropyl phosphate + H2O (R03457, EC 4.2.1.19). Catalysed by imidazoleglycerol-phosphate dehydratase / histidinol-phosphatase: hisB (Bfl465).
(7) 3-(Imidazol-4-yl)-2-oxopropyl phosphate => L-Histidinol phosphate. L-Histidinol phosphate + 2-Oxoglutarate <=> 3-(Imidazol-4-yl)-2-oxopropyl phosphate + L-Glutamate (R03243, EC 2.6.1.9). Catalysed by histidinol-phosphate aminotransferase: hisC (Bfl464).
(8) L-Histidinol phosphate => L-Histidinol. L-Histidinol phosphate + H2O <=> L-Histidinol + Orthophosphate (R03013, EC 3.1.3.15). Catalysed by imidazoleglycerol-phosphate dehydratase / histidinol-phosphatase: hisB.
(9) L-Histidinol => L-Histidinal. L-Histidinol + NAD+ <=> L-Histidinal + NADH + H+ (R03012, EC 1.1.1.23). Catalysed by histidinol dehydrogenase: hisD (Bfl463).
(10) L-Histidinal => L-Histidine. L-Histidinal + H2O + NAD+ <=> L-Histidine + NADH + H+ (R01163, EC 1.1.1.23). Catalysed by histidinol dehydrogenase: hisD.

## Shikimate pathway, phosphoenolpyruvate + erythrose-4P => chorismate (module M00022, complete in this genome)
(1) Phosphoenolpyruvate + D-Erythrose 4-phosphate => 2-Dehydro-3-deoxy-D-arabino-heptonate 7-phosphate. Phosphoenolpyruvate + D-Erythrose 4-phosphate + H2O <=> 2-Dehydro-3-deoxy-D-arabino-heptonate 7-phosphate + Orthophosphate (R01826, EC 2.5.1.54). Catalysed by 3-deoxy-7-phosphoheptulonate synthase: aroF (Bfl177).
(2) 2-Dehydro-3-deoxy-D-arabino-heptonate 7-phosphate => 3-Dehydroquinate. 2-Dehydro-3-deoxy-D-arabino-heptonate 7-phosphate <=> 3-Dehydroquinate + Orthophosphate (R03083, EC 4.2.3.4). Catalysed by 3-dehydroquinate synthase: aroB (Bfl571).
(3) 3-Dehydroquinate => 3-Dehydroshikimate. 3-Dehydroquinate <=> 3-Dehydroshikimate + H2O (R03084, EC 4.2.1.10). Catalysed by 3-dehydroquinate dehydratase II: aroQ (Bfl293).
(4) 3-Dehydroshikimate => Shikimate. Shikimate + NADP+ <=> 3-Dehydroshikimate + NADPH + H+ (R02413, EC 1.1.1.25). Catalysed by shikimate dehydrogenase: aroE (Bfl221).
(5) Shikimate => Shikimate 3-phosphate. ATP + Shikimate <=> ADP + Shikimate 3-phosphate (R02412, EC 2.7.1.71). Catalysed by shikimate kinase: aroK (Bfl572).
(6) Shikimate 3-phosphate => 5-O-(1-Carboxyvinyl)-3-phosphoshikimate. Phosphoenolpyruvate + Shikimate 3-phosphate <=> Orthophosphate + 5-O-(1-Carboxyvinyl)-3-phosphoshikimate (R03460, EC 2.5.1.19). Catalysed by 3-phosphoshikimate 1-carboxyvinyltransferase: aroA (Bfl382).
(7) 5-O-(1-Carboxyvinyl)-3-phosphoshikimate => Chorismate. 5-O-(1-Carboxyvinyl)-3-phosphoshikimate <=> Chorismate + Orthophosphate (R01714, EC 4.2.3.5). Catalysed by chorismate synthase: aroC (Bfl500).

## Tryptophan biosynthesis, chorismate => tryptophan (module M00023, complete in this genome)
(1) Chorismate => Anthranilate. Chorismate + Ammonia <=> Anthranilate + Pyruvate + H2O (R00985, EC 4.1.3.27). Catalysed by anthranilate synthase component I: trpE (Bfl426); anthranilate synthase component II: trpG (Bfl427). Alternatively: Chorismate + L-Glutamine <=> Anthranilate + Pyruvate + L-Glutamate (R00986, EC 4.1.3.27). Catalysed by anthranilate synthase component I: trpE; anthranilate synthase component II: trpG.
(2) Anthranilate => N-(5-Phospho-D-ribosyl)anthranilate. N-(5-Phospho-D-ribosyl)anthranilate + Diphosphate <=> Anthranilate + 5-Phospho-alpha-D-ribose 1-diphosphate (R01073, EC 2.4.2.18). Catalysed by anthranilate phosphoribosyltransferase: trpD (Bfl428).
(3) N-(5-Phospho-D-ribosyl)anthranilate <=> 1-(2-Carboxyphenylamino)-1-deoxy-D-ribulose 5-phosphate (R03509, EC 5.3.1.24). Catalysed by indole-3-glycerol phosphate synthase / phosphoribosylanthranilate isomerase: trpC (Bfl429).
(4) 1-(2-Carboxyphenylamino)-1-deoxy-D-ribulose 5-phosphate => Indoleglycerol phosphate. 1-(2-Carboxyphenylamino)-1-deoxy-D-ribulose 5-phosphate <=> Indoleglycerol phosphate + CO2 + H2O (R03508, EC 4.1.1.48). Catalysed by indole-3-glycerol phosphate synthase / phosphoribosylanthranilate isomerase: trpC.
(5) Indoleglycerol phosphate => L-Tryptophan. L-Serine + Indoleglycerol phosphate <=> L-Tryptophan + D-Glyceraldehyde 3-phosphate + H2O (R02722, EC 4.2.1.20). Catalysed by tryptophan synthase alpha chain: trpA (Bfl431); tryptophan synthase beta chain: trpB (Bfl430).

## Glycolysis, core module involving three-carbon compounds (module M00002, complete in this genome)
(1) Glycerone phosphate <=> D-Glyceraldehyde 3-phosphate. D-Glyceraldehyde 3-phosphate <=> Glycerone phosphate (R01015, EC 5.3.1.1). Catalysed by triosephosphate isomerase (TIM): tpiA (Bfl601).
(2) D-Glyceraldehyde 3-phosphate <=> 3-Phospho-D-glyceroyl phosphate. D-Glyceraldehyde 3-phosphate + Orthophosphate + NAD+ <=> 3-Phospho-D-glyceroyl phosphate + NADH + H+ (R01061, EC 1.2.1.12). Catalysed by glyceraldehyde 3-phosphate dehydrogenase (phosphorylating): gapA (Bfl437).
(3) 3-Phospho-D-glyceroyl phosphate <=> 3-Phospho-D-glycerate. ATP + 3-Phospho-D-glycerate <=> ADP + 3-Phospho-D-glyceroyl phosphate (R01512, EC 2.7.2.3). Catalysed by phosphoglycerate kinase: pgk (Bfl254).
(4) 3-Phospho-D-glycerate <=> 2-Phospho-D-glycerate. 2-Phospho-D-glycerate <=> 3-Phospho-D-glycerate (R01518, EC 5.4.2.11). Catalysed by 2,3-bisphosphoglycerate-dependent phosphoglycerate mutase: gpmA (Bfl342).
(5) 2-Phospho-D-glycerate <=> Phosphoenolpyruvate. 2-Phospho-D-glycerate <=> Phosphoenolpyruvate + H2O (R00658, EC 4.2.1.11). Catalysed by enolase 1/2/3: eno (Bfl157).
(6) Phosphoenolpyruvate => Pyruvate. ATP + Pyruvate <=> ADP + Phosphoenolpyruvate (R00200, EC 2.7.1.40). Catalysed by pyruvate kinase: pykA (Bfl450).

## Pentose phosphate pathway, non-oxidative phase, fructose-6P => ribose-5P (module M00007, complete in this genome)
(1) D-Fructose 6-phosphate + D-Glyceraldehyde 3-phosphate <=> D-Erythrose 4-phosphate + D-Xylulose 5-phosphate (R01067, EC 2.2.1.1). Catalysed by transketolase: tktA (Bfl516).
(2) D-Erythrose 4-phosphate + D-Fructose 6-phosphate <=> Sedoheptulose 7-phosphate + D-Glyceraldehyde 3-phosphate. Sedoheptulose 7-phosphate + D-Glyceraldehyde 3-phosphate <=> D-Erythrose 4-phosphate + D-Fructose 6-phosphate (R08575, EC 2.2.1.2). Catalysed by transaldolase: talA (Bfl515).
(3) Sedoheptulose 7-phosphate + D-Glyceraldehyde 3-phosphate <=> D-Ribose 5-phosphate + D-Xylulose 5-phosphate (R01641, EC 2.2.1.1). Catalysed by transketolase: tktA.
(4) D-Xylulose 5-phosphate <=> D-Ribulose 5-phosphate. D-Ribulose 5-phosphate <=> D-Xylulose 5-phosphate (R01529, EC 5.1.3.1). Catalysed by ribulose-phosphate 3-epimerase: rpe (Bfl570).
(5) D-Ribulose 5-phosphate <=> D-Ribose 5-phosphate. D-Ribose 5-phosphate <=> D-Ribulose 5-phosphate (R01056, EC 5.3.1.6). Catalysed by ribose 5-phosphate isomerase A: rpiA (Bfl256).

## Cysteine biosynthesis, serine => cysteine (module M00021, complete in this genome)
(1) L-Serine => O-Acetyl-L-serine. L-Serine + Acetyl-CoA <=> O-Acetyl-L-serine + CoA (R00586, EC 2.3.1.30). Catalysed by serine O-acetyltransferase: cysE (Bfl603).
(2) O-Acetyl-L-serine + Hydrogen sulfide => L-Cysteine. O-Acetyl-L-serine + Hydrogen sulfide <=> L-Cysteine + Acetate (R00897, EC 2.5.1.47). Catalysed by cysteine synthase: cysK (Bfl508).

## Lysine biosynthesis, succinyl-DAP pathway, aspartate => lysine (module M00016, partly present)
(1) L-Aspartate => 4-Phospho-L-aspartate. Reaction R00480 (thrA), as in step 1 of module M00017.
(2) 4-Phospho-L-aspartate => L-Aspartate 4-semialdehyde. Reaction R02291 (asd), as in step 2 of module M00017.
(3) L-Aspartate 4-semialdehyde => (2S,4S)-4-Hydroxy-2,3,4,5-tetrahydrodipicolinate. L-Aspartate 4-semialdehyde + Pyruvate <=> (2S,4S)-4-Hydroxy-2,3,4,5-tetrahydrodipicolinate + H2O (R10147, EC 4.3.3.7). Catalysed by 4-hydroxy-tetrahydrodipicolinate synthase: dapA (Bfl518).
(4) (2S,4S)-4-Hydroxy-2,3,4,5-tetrahydrodipicolinate => 2,3,4,5-Tetrahydrodipicolinate. 2,3,4,5-Tetrahydrodipicolinate + NAD+ + H2O <=> (2S,4S)-4-Hydroxy-2,3,4,5-tetrahydrodipicolinate + NADH + H+ (R04198, EC 1.17.1.8). Catalysed by 4-hydroxy-tetrahydrodipicolinate reductase: dapB (Bfl121). Alternatively: 2,3,4,5-Tetrahydrodipicolinate + NADP+ + H2O <=> (2S,4S)-4-Hydroxy-2,3,4,5-tetrahydrodipicolinate + NADPH + H+ (R04199, EC 1.17.1.8). Catalysed by 4-hydroxy-tetrahydrodipicolinate reductase: dapB.
(5) 2,3,4,5-Tetrahydrodipicolinate => N-Succinyl-2-L-amino-6-oxoheptanedioate. Succinyl-CoA + 2,3,4,5-Tetrahydrodipicolinate + H2O <=> CoA + N-Succinyl-2-L-amino-6-oxoheptanedioate (R04365, EC 2.3.1.117). Catalysed by 2,3,4,5-tetrahydropyridine-2,6-dicarboxylate N-succinyltransferase: dapD (Bfl269).
(6) N-Succinyl-2-L-amino-6-oxoheptanedioate => N-Succinyl-LL-2,6-diaminoheptanedioate. Reaction R04475. No gene is listed for this step.
(7) N-Succinyl-LL-2,6-diaminoheptanedioate => LL-2,6-Diaminoheptanedioate. N-Succinyl-LL-2,6-diaminoheptanedioate + H2O <=> Succinate + LL-2,6-Diaminoheptanedioate (R02734, EC 3.5.1.18). Catalysed by succinyl-diaminopimelate desuccinylase: dapE (Bfl517).
(8) LL-2,6-Diaminoheptanedioate <=> meso-2,6-Diaminoheptanedioate (R02735, EC 5.1.1.7). Catalysed by diaminopimelate epimerase: dapF (Bfl579).
(9) meso-2,6-Diaminoheptanedioate => L-Lysine. meso-2,6-Diaminoheptanedioate <=> L-Lysine + CO2 (R00451, EC 4.1.1.20). Catalysed by diaminopimelate decarboxylase: lysA (Bfl263).

## Phenylalanine biosynthesis, chorismate => phenylpyruvate => phenylalanine (module M00024, partly present)
(1) Chorismate <=> Prephenate (R01715, EC 5.4.99.5). Catalysed by chorismate mutase / prephenate dehydratase: pheA (Bfl179); chorismate mutase / prephenate dehydrogenase: tyrA (Bfl178).
(2) Prephenate => Phenylpyruvate. Prephenate <=> Phenylpyruvate + H2O + CO2 (R01373, EC 4.2.1.51). Catalysed by chorismate mutase / prephenate dehydratase: pheA.
(3) Phenylpyruvate => L-Phenylalanine. L-Phenylalanine + 2-Oxoglutarate <=> Phenylpyruvate + L-Glutamate (R00694, EC 2.6.1.1, 2.6.1.9). Catalysed by aspartate aminotransferase: aspC (Bfl422); histidinol-phosphate aminotransferase: hisC.

## Tyrosine biosynthesis, chorismate => HPP => tyrosine (module M00025, partly present)
(1) Chorismate => Prephenate. Reaction R01715 (pheA, tyrA), as in step 1 of module M00024.
(2) Prephenate => 3-(4-Hydroxyphenyl)pyruvate. Prephenate + NAD+ <=> 3-(4-Hydroxyphenyl)pyruvate + CO2 + NADH + H+ (R01728, EC 1.3.1.12). Catalysed by chorismate mutase / prephenate dehydrogenase: tyrA.
(3) 3-(4-Hydroxyphenyl)pyruvate => L-Tyrosine. L-Tyrosine + 2-Oxoglutarate <=> 3-(4-Hydroxyphenyl)pyruvate + L-Glutamate (R00734, EC 2.6.1.1, 2.6.1.9). Catalysed by aspartate aminotransferase: aspC; histidinol-phosphate aminotransferase: hisC.

## Isoleucine biosynthesis, pyruvate => 2-oxobutanoate (module M00535, partly present)
(1) Pyruvate => (R)-2-Methylmalate. Reaction R07399. No gene is listed for this step.
(2) (R)-2-Methylmalate => 2-Methylmaleate. (R)-2-Methylmalate <=> 2-Methylmaleate + H2O (R03896, EC 4.2.1.35). Catalysed by 3-isopropylmalate/(R)-2-methylmalate dehydratase large subunit: leuC (Bfl131); 3-isopropylmalate/(R)-2-methylmalate dehydratase small subunit: leuD (Bfl130).
(3) 2-Methylmaleate => D-erythro-3-Methylmalate. 2-Methylmaleate + H2O <=> D-erythro-3-Methylmalate (R03898, EC 4.2.1.35). Catalysed by 3-isopropylmalate/(R)-2-methylmalate dehydratase large subunit: leuC; 3-isopropylmalate/(R)-2-methylmalate dehydratase small subunit: leuD.
(4) D-erythro-3-Methylmalate => 2-Oxobutanoate. 2-Oxobutanoate + CO2 + NADH + H+ <=> D-erythro-3-Methylmalate + NAD+ (R00994, EC 1.1.1.85). Catalysed by 3-isopropylmalate dehydrogenase: leuB (Bfl132).

## Formaldehyde assimilation, ribulose monophosphate pathway (module M00345, partly present)
(1) D-Ribulose 5-phosphate + Formaldehyde <=> D-arabino-Hex-3-ulose 6-phosphate. Reaction R05338. No gene is listed for this step.
(2) D-arabino-Hex-3-ulose 6-phosphate <=> D-Fructose 6-phosphate. Reaction R05339. No gene is listed for this step.
(3) D-Fructose 6-phosphate <=> D-Fructose 1,6-bisphosphate. ATP + D-Fructose 6-phosphate <=> ADP + D-Fructose 1,6-bisphosphate (R00756, EC 2.7.1.11). Catalysed by 6-phosphofructokinase 1: pfkA (Bfl602).
(4) D-Fructose 1,6-bisphosphate <=> D-Glyceraldehyde 3-phosphate. D-Fructose 1,6-bisphosphate <=> Glycerone phosphate + D-Glyceraldehyde 3-phosphate (R01068, EC 4.1.2.13). Catalysed by fructose-bisphosphate aldolase, class II: fba (Bfl255).

## Further reactions
- L-Threonine => 2-Oxobutanoate. L-Threonine <=> 2-Oxobutanoate + Ammonia (R00996, EC 4.3.1.19). Catalysed by threonine dehydratase: ilvA (Bfl589).
- L-Methionine => S-Adenosyl-L-methionine. Orthophosphate + Diphosphate + S-Adenosyl-L-methionine <=> ATP + L-Methionine + H2O (R00177, EC 2.5.1.6). Catalysed by S-adenosylmethionine synthetase: metK (Bfl252).
- Carbamoyl phosphate + L-Ornithine => L-Citrulline. Carbamoyl phosphate + L-Ornithine <=> Orthophosphate + L-Citrulline (R01398, EC 2.1.3.3). Catalysed by ornithine carbamoyltransferase: argI (Bfl032).
- O-Phospho-L-homoserine => L-Threonine. O-Phospho-L-homoserine + H2O <=> L-Threonine + Orthophosphate (R01466, EC 4.2.3.1). Catalysed by threonine synthase: thrC (Bfl113).
- 3-Phosphonooxypyruvate <=> O-Phospho-L-serine. O-Phospho-L-serine + 2-Oxoglutarate <=> 3-Phosphonooxypyruvate + L-Glutamate (R04173, EC 2.6.1.52). Catalysed by phosphoserine aminotransferase: serC (Bfl383).
- L-Arogenate => L-Phenylalanine. L-Arogenate <=> L-Phenylalanine + H2O + CO2 (R00691, EC 4.2.1.51). Catalysed by chorismate mutase / prephenate dehydratase: pheA.
- D-Ribose 5-phosphate => 5-Phospho-alpha-D-ribose 1-diphosphate. ATP + D-Ribose 5-phosphate <=> AMP + 5-Phospho-alpha-D-ribose 1-diphosphate (R01049, EC 2.7.6.1). Catalysed by ribose-phosphate pyrophosphokinase: prsA (Bfl346).
- 3-Methyl-2-oxobutanoic acid => alpha-Isopropylmalate. alpha-Isopropylmalate + CoA <=> Acetyl-CoA + 3-Methyl-2-oxobutanoic acid + H2O (R01213, EC 2.3.3.13). Catalysed by 2-isopropylmalate synthase: leuA (Bfl133).
- alpha-Isopropylmalate => (2R,3S)-3-Isopropylmalate. (2R,3S)-3-Isopropylmalate <=> alpha-Isopropylmalate (R10170, EC 4.2.1.33). Catalysed by 3-isopropylmalate/(R)-2-methylmalate dehydratase large subunit: leuC; 3-isopropylmalate/(R)-2-methylmalate dehydratase small subunit: leuD.
- (2R,3S)-3-Isopropylmalate => 4-Methyl-2-oxopentanoate. (2R,3S)-3-Isopropylmalate + NAD+ <=> 4-Methyl-2-oxopentanoate + CO2 + NADH + H+ (R10052, EC 1.1.1.85). Catalysed by 3-isopropylmalate dehydrogenase: leuB.
- L-Aspartate <=> Oxaloacetate. L-Aspartate + 2-Oxoglutarate <=> Oxaloacetate + L-Glutamate (R00355, EC 2.6.1.1). Catalysed by aspartate aminotransferase: aspC.
- L-Glutamate => L-Glutamine. ATP + L-Glutamate + Ammonia <=> ADP + Orthophosphate + L-Glutamine (R00253, EC 6.3.1.2). Catalysed by glutamine synthetase: glnA (Bfl618).
- Glycine <=> L-Serine. 5,10-Methylenetetrahydrofolate + Glycine + H2O <=> Tetrahydrofolate + L-Serine (R00945, EC 2.1.2.1). Catalysed by glycine hydroxymethyltransferase: glyA (Bfl536).
- L-Serine => Pyruvate. L-Serine <=> Pyruvate + Ammonia (R00220, EC 4.3.1.19). Catalysed by threonine dehydratase: ilvA.
- O-Phospho-L-serine => L-Cysteine. O-Phospho-L-serine + Hydrogen sulfide <=> L-Cysteine + Orthophosphate (R07274, EC 2.5.1.47). Catalysed by cysteine synthase: cysK.
- L-Histidinol => L-Histidine. L-Histidinol + 2 NAD+ + H2O <=> L-Histidine + 2 NADH + 2 H+ (R01158, EC 1.1.1.23). Catalysed by histidinol dehydrogenase: hisD.
- L-Leucine <=> 4-Methyl-2-oxopentanoate. L-Leucine + 2-Oxoglutarate <=> 4-Methyl-2-oxopentanoate + L-Glutamate (R01090, EC 2.6.1.42). Catalysed by branched-chain amino acid aminotransferase: ilvE.

## Modules complete in this genome
- Valine/isoleucine biosynthesis, pyruvate => valine / 2-oxobutanoate => isoleucine (M00019)
- Cysteine biosynthesis, serine => cysteine (M00021)
- Shikimate pathway, phosphoenolpyruvate + erythrose-4P => chorismate (M00022)
- Tryptophan biosynthesis, chorismate => tryptophan (M00023)
- Histidine biosynthesis, PRPP => histidine (M00026)
- Glycolysis, core module involving three-carbon compounds (M00002)
- PRPP biosynthesis, ribose-5P => PRPP (M00005)
- Pentose phosphate pathway, non-oxidative phase, fructose-6P => ribose-5P (M00007)
- Methionine biosynthesis, aspartate => homoserine => methionine (M00017)
- Threonine biosynthesis, aspartate => homoserine => threonine (M00018)
- Isoleucine biosynthesis, threonine => 2-oxobutanoate => isoleucine (M00570)
- Leucine biosynthesis, 2-oxoisovalerate => 2-oxoisocaproate (M00432)
